Lactobacillus paracasei strain L9 (Tjmoutinho/Lactobacillus): Transport
Organism: Lacticaseibacillus paracasei
113 reactions and 126 genes.
The model file names no subsystems; reactions are grouped by the subsystem or pathway that their identifiers have in BiGG, VMH, KEGG or MetaCyc, so a group may be only a fragment of its pathway.

1. hydrogenase (ubiquinone-8: 2 protons), EC 1.18.99.1
   2 H+ [cytosol] + H2 [cytosol] + Ubiquinone-8 [cytosol] => 2 H+ [extracellular] + Ubiquinol-8 [cytosol]
   Genes: 1597_._20_._peg_._14 or 1597_._20_._peg_._15 or 1597_._20_._peg_._2368

2. L-methionine R-oxide transport via ABC system
   H2O [cytosol] + ATP [cytosol] + L-methionine R-oxide [extracellular] => ADP [cytosol] + Phosphate [cytosol] + H+ [cytosol] + L-methionine R-oxide [cytosol]
   Genes: (1597_._20_._peg_._1365 or 1597_._20_._peg_._1367 or 1597_._20_._peg_._490) and 1597_._20_._peg_._1369

3. Lead (Pb+2) ABC transporter
   H2O [cytosol] + ATP [cytosol] + Pb [cytosol] => ADP [cytosol] + Phosphate [cytosol] + H+ [cytosol] + Pb [extracellular]
   Genes: 1597_._20_._peg_._124 or 1597_._20_._peg_._1947 or 1597_._20_._peg_._2623 or 1597_._20_._peg_._637 or 1597_._20_._peg_._75

4. glycine transport in/out via proton symport, EC 2.A.3.1.-
   Glycine [extracellular] + H+ [extracellular] <=> Glycine [cytosol] + H+ [cytosol]
   Genes: 1597_._20_._peg_._1097

5. oligopeptide-transporting ATPase, EC 3.6.3.23, 3.A.1.5.-
   H2O [cytosol] + ATP [cytosol] + L-alanylglycine [extracellular] => ADP [cytosol] + Phosphate [cytosol] + H+ [cytosol] + L-alanylglycine [cytosol]
   Genes: (1597_._20_._peg_._1814 or 1597_._20_._peg_._2088 or 1597_._20_._peg_._2215) or (1597_._20_._peg_._1812 or 1597_._20_._peg_._2091 or 1597_._20_._peg_._2217) or (1597_._20_._peg_._1815 or 1597_._20_._peg_._2089 or 1597_._20_._peg_._2216) or (1597_._20_._peg_._1396 or 1597_._20_._peg_._1811 or 1597_._20_._peg_._191 or 1597_._20_._peg_._2219 or 1597_._20_._peg_._3018 or 1597_._20_._peg_._324)

6. Dipeptide transport via ABC system (ala-thr), EC 3.A.1.5.-
   H2O [cytosol] + ATP [cytosol] + ala-L-Thr-L [extracellular] => ADP [cytosol] + Phosphate [cytosol] + H+ [cytosol] + ala-L-Thr-L [cytosol]
   Genes: (1597_._20_._peg_._1814 or 1597_._20_._peg_._2088 or 1597_._20_._peg_._2215) or (1597_._20_._peg_._1812 or 1597_._20_._peg_._2091 or 1597_._20_._peg_._2217) or (1597_._20_._peg_._1815 or 1597_._20_._peg_._2089 or 1597_._20_._peg_._2216) or (1597_._20_._peg_._1396 or 1597_._20_._peg_._1811 or 1597_._20_._peg_._191 or 1597_._20_._peg_._2219 or 1597_._20_._peg_._3018 or 1597_._20_._peg_._324)

7. Dipeptide transport via ABC system (ala-glu), EC 3.A.1.5.-
   H2O [cytosol] + ATP [cytosol] + ala-L-glu-L [extracellular] => ADP [cytosol] + Phosphate [cytosol] + H+ [cytosol] + ala-L-glu-L [cytosol]
   Genes: (1597_._20_._peg_._1814 or 1597_._20_._peg_._2088 or 1597_._20_._peg_._2215) or (1597_._20_._peg_._1812 or 1597_._20_._peg_._2091 or 1597_._20_._peg_._2217) or (1597_._20_._peg_._1815 or 1597_._20_._peg_._2089 or 1597_._20_._peg_._2216) or (1597_._20_._peg_._1396 or 1597_._20_._peg_._1811 or 1597_._20_._peg_._191 or 1597_._20_._peg_._2219 or 1597_._20_._peg_._3018 or 1597_._20_._peg_._324)

8. salicin transport via PEP:Pyr PTS
   Phosphoenolpyruvate [cytosol] + Salicin [extracellular] <=> Pyruvate [cytosol] + Salicin-6P [cytosol]
   Genes: (1597_._20_._peg_._1219 or 1597_._20_._peg_._2345 or 1597_._20_._peg_._3097 or 1597_._20_._peg_._3118) and (1597_._20_._peg_._1219 or 1597_._20_._peg_._2345 or 1597_._20_._peg_._3097 or 1597_._20_._peg_._3118) and (1597_._20_._peg_._1219 or 1597_._20_._peg_._2345 or 1597_._20_._peg_._3097 or 1597_._20_._peg_._3118) and 1597_._20_._peg_._1963

9. D-glucosamine transport via PEP:Pyr PTS
   Phosphoenolpyruvate [cytosol] + GLUM [extracellular] <=> Pyruvate [cytosol] + D-Glucosamine phosphate [cytosol]
   Genes: 1597_._20_._peg_._1963

10. D-fructose transport via PEP:Pyr PTS
   Phosphoenolpyruvate [cytosol] + D-Fructose [extracellular] <=> Pyruvate [cytosol] + D-fructose-1-phosphate [cytosol]
   Genes: (1597_._20_._peg_._1537 or 1597_._20_._peg_._411) and (1597_._20_._peg_._1537 or 1597_._20_._peg_._411) and 1597_._20_._peg_._1537 and 1597_._20_._peg_._1963

11. mannitol transport via PEP:Pyr PTS
   Phosphoenolpyruvate [cytosol] + D-Mannitol [extracellular] <=> Pyruvate [cytosol] + D-mannitol-1-phosphate [cytosol]
   Genes: (1597_._20_._peg_._3104 or 1597_._20_._peg_._460) and (1597_._20_._peg_._3106 or 1597_._20_._peg_._460) and (1597_._20_._peg_._3106 or 1597_._20_._peg_._460) and 1597_._20_._peg_._1963

12. maltose transport via PEP:Pyr PTS
   Phosphoenolpyruvate [cytosol] + Maltose [extracellular] <=> Pyruvate [cytosol] + maltose-6-phosphate [cytosol]
   Genes: 1597_._20_._peg_._1963 and 1597_._20_._peg_._2858 and 1597_._20_._peg_._2858

13. sucrose transport via PEP:Pyr PTS
   Phosphoenolpyruvate [cytosol] + Sucrose [extracellular] <=> Pyruvate [cytosol] + 6-Phosphosucrose [cytosol]
   Genes: 1597_._20_._peg_._1963 and 1597_._20_._peg_._2256 and 1597_._20_._peg_._2256

14. Galactitol transport via PEP:Pyr PTS
   Phosphoenolpyruvate [cytosol] + Dulcose [extracellular] <=> Pyruvate [cytosol] + Galactitol 1-phosphate [cytosol]
   Genes: (1597_._20_._peg_._2842 or 1597_._20_._peg_._2878) and (1597_._20_._peg_._2879 or 1597_._20_._peg_._2963) and 1597_._20_._peg_._1963 and 1597_._20_._peg_._2877

15. N-Acetyl-D-glucosamine transport via PEP:Pyr PTS
   Phosphoenolpyruvate [cytosol] + N-Acetyl-D-glucosamine [extracellular] <=> Pyruvate [cytosol] + N-Acetyl-D-glucosamine 6-phosphate [cytosol]
   Genes: 1597_._20_._peg_._1963

16. arbutin transport via PEP:Pyr PTS
   Phosphoenolpyruvate [cytosol] + Ursin [extracellular] <=> Pyruvate [cytosol] + Arbutin-6P [cytosol]
   Genes: (1597_._20_._peg_._1219 or 1597_._20_._peg_._2345 or 1597_._20_._peg_._3097 or 1597_._20_._peg_._3118) and (1597_._20_._peg_._1219 or 1597_._20_._peg_._2345 or 1597_._20_._peg_._3097 or 1597_._20_._peg_._3118) and (1597_._20_._peg_._1219 or 1597_._20_._peg_._2345 or 1597_._20_._peg_._3097 or 1597_._20_._peg_._3118) and 1597_._20_._peg_._1963

17. Lactose transport via PEP:Pyr PTS
   Phosphoenolpyruvate [cytosol] + LACT [extracellular] <=> Pyruvate [cytosol] + Lactose-6-phosphate [cytosol]
   Genes: 1597_._20_._peg_._630 or 1597_._20_._peg_._632 or 1597_._20_._peg_._630

18. D-sorbitol transport via PEP:Pyr PTS
   Phosphoenolpyruvate [cytosol] + Sorbitol [extracellular] <=> Pyruvate [cytosol] + Sorbitol 6-phosphate [cytosol]
   Genes: 1597_._20_._peg_._1963 and 1597_._20_._peg_._2904 and 1597_._20_._peg_._2906

19. D-mannose transport via PEP:Pyr PTS
   Phosphoenolpyruvate [cytosol] + D-Mannose [extracellular] <=> Pyruvate [cytosol] + D-mannose-6-phosphate [cytosol]
   Genes: (1597_._20_._peg_._2934 or 1597_._20_._peg_._3050 or 1597_._20_._peg_._384 or 1597_._20_._peg_._422) or ((1597_._20_._peg_._2935 or 1597_._20_._peg_._3051 or 1597_._20_._peg_._383) and (1597_._20_._peg_._3052 or 1597_._20_._peg_._484) and 1597_._20_._peg_._1963 and 1597_._20_._peg_._3052)

20. D-glucose transport via PEP:Pyr PTS
   D-Glucose [extracellular] + Phosphoenolpyruvate [cytosol] <=> Pyruvate [cytosol] + D-glucose-6-phosphate [cytosol]
   Genes: 1597_._20_._peg_._1963 or (1597_._20_._peg_._2858 and 1597_._20_._peg_._2858)

21. trehalose transport via PEP:Pyr PTS
   Phosphoenolpyruvate [cytosol] + TRHL [extracellular] <=> Pyruvate [cytosol] + Trehalose 6-phosphate [cytosol]
   Genes: 1597_._20_._peg_._1963 and 1597_._20_._peg_._709 and 1597_._20_._peg_._709

22. cellobiose transport via PEP:Pyr PTS
   Phosphoenolpyruvate [cytosol] + CELB [extracellular] <=> Pyruvate [cytosol] + cellobiose 6-phoshate [cytosol]
   Genes: ((1597_._20_._peg_._1982 or 1597_._20_._peg_._2233 or 1597_._20_._peg_._2234 or 1597_._20_._peg_._2838 or 1597_._20_._peg_._3038) and (1597_._20_._peg_._1985 or 1597_._20_._peg_._2229 or 1597_._20_._peg_._2832 or 1597_._20_._peg_._3041)) or (1597_._20_._peg_._1986 or 1597_._20_._peg_._2412 or 1597_._20_._peg_._2833 or 1597_._20_._peg_._3040)

23. Cadmium-translocating P-type ATPase, EC 3.6.3.3, 3.6.3.46, 3.A.3.-.-
   H2O [cytosol] + ATP [cytosol] + Cd2+ [cytosol] => ADP [cytosol] + Phosphate [cytosol] + H+ [cytosol] + Cd2+ [extracellular]
   Genes: 1597_._20_._peg_._124 or 1597_._20_._peg_._1947 or 1597_._20_._peg_._2623 or 1597_._20_._peg_._637 or 1597_._20_._peg_._75

24. ATP phosphohydrolase (glycerol-3-phosphate-importing), EC 3.6.3.20, 7.6.2.j
   H2O [cytosol] + ATP [cytosol] + Glycerol-3-phosphate [extracellular] => ADP [cytosol] + Phosphate [cytosol] + H+ [cytosol] + Glycerol-3-phosphate [cytosol]
   Genes: 1597_._20_._peg_._2983 or 1597_._20_._peg_._2981 or 1597_._20_._peg_._2982

25. H2Ot5
   H2O [cytosol] => H2O [extracellular]

26. oligopeptide-transporting ATPase, EC 3.6.3.23, 3.A.1.5.-
   H2O [cytosol] + ATP [cytosol] + Cys-Gly [extracellular] => ADP [cytosol] + Phosphate [cytosol] + H+ [cytosol] + Cys-Gly [cytosol]
   Genes: (1597_._20_._peg_._1814 or 1597_._20_._peg_._2088 or 1597_._20_._peg_._2215) or (1597_._20_._peg_._1812 or 1597_._20_._peg_._2091 or 1597_._20_._peg_._2217) or (1597_._20_._peg_._1815 or 1597_._20_._peg_._2089 or 1597_._20_._peg_._2216) or (1597_._20_._peg_._1396 or 1597_._20_._peg_._1811 or 1597_._20_._peg_._191 or 1597_._20_._peg_._2219 or 1597_._20_._peg_._3018 or 1597_._20_._peg_._324)

27. D-gluconate transport via proton symport, reversible
   H+ [extracellular] + GLCN [extracellular] <=> H+ [cytosol] + GLCN [cytosol]
   Genes: 1597_._20_._peg_._257

28. Ammonia transport via diffusion
   NH3 [extracellular] <=> NH3 [cytosol]
   Genes: 1597_._20_._peg_._732 or 1597_._20_._peg_._733

29. hexanesulfonate transport via ABC system
   H2O [cytosol] + ATP [cytosol] + hexanesulfonate [extracellular] => ADP [cytosol] + Phosphate [cytosol] + H+ [cytosol] + hexanesulfonate [cytosol]
   Genes: 1597_._20_._peg_._2634

30. iron (II) transport via ABC system
   H2O [cytosol] + ATP [cytosol] + Fe2+ [extracellular] => ADP [cytosol] + Phosphate [cytosol] + H+ [cytosol] + Fe2+ [cytosol]
   Genes: 1597_._20_._peg_._2027

31. oligopeptide-transporting ATPase, EC 3.6.3.23, 3.A.1.5.-
   H2O [cytosol] + ATP [cytosol] + Gly-Met [extracellular] => ADP [cytosol] + Phosphate [cytosol] + H+ [cytosol] + Gly-Met [cytosol]
   Genes: (1597_._20_._peg_._1814 or 1597_._20_._peg_._2088 or 1597_._20_._peg_._2215) or (1597_._20_._peg_._1812 or 1597_._20_._peg_._2091 or 1597_._20_._peg_._2217) or (1597_._20_._peg_._1815 or 1597_._20_._peg_._2089 or 1597_._20_._peg_._2216) or (1597_._20_._peg_._1396 or 1597_._20_._peg_._1811 or 1597_._20_._peg_._191 or 1597_._20_._peg_._2219 or 1597_._20_._peg_._3018 or 1597_._20_._peg_._324)

32. phosphate-transporting ATPase, EC 3.6.3.27, 3.A.1.7.-, 7.3.2.1
   H2O [cytosol] + ATP [cytosol] + Phosphate [extracellular] <=> ADP [cytosol] + 2 Phosphate [cytosol] + H+ [cytosol]
   Genes: (1597_._20_._peg_._1001 or 1597_._20_._peg_._1002) and (1597_._20_._peg_._1474 or 1597_._20_._peg_._998) and 1597_._20_._peg_._1000 and 1597_._20_._peg_._999

33. nonpolar-amino-acid-transporting ATPase, EC 3.6.3.22
   H2O [cytosol] + ATP [cytosol] + L-Methionine [extracellular] => ADP [cytosol] + Phosphate [cytosol] + L-Methionine [cytosol] + H+ [cytosol]
   Genes: (1597_._20_._peg_._1365 or 1597_._20_._peg_._1367 or 1597_._20_._peg_._490) and 1597_._20_._peg_._1369

34. cytochrome oxidase bo3 (ubiquinol-8: 2.5 protons)
   0.5 O2 [cytosol] + 2.5 H+ [cytosol] + Ubiquinol-8 [cytosol] => H2O [cytosol] + 2.5 H+ [extracellular] + Ubiquinone-8 [cytosol]
   Genes: (1597_._20_._peg_._14 or 1597_._20_._peg_._15 or 1597_._20_._peg_._2367) and (1597_._20_._peg_._14 or 1597_._20_._peg_._15 or 1597_._20_._peg_._2368)

35. Choline ABC transport
   H2O [cytosol] + ATP [cytosol] + Choline sulfate [extracellular] => ADP [cytosol] + Phosphate [cytosol] + H+ [cytosol] + Choline sulfate [cytosol]
   Genes: 1597_._20_._peg_._71

36. zinc transport via ABC system, EC 3.A.1.15.-, 7.2.2.s
   H2O [cytosol] + ATP [cytosol] + Zn2+ [extracellular] => ADP [cytosol] + Phosphate [cytosol] + Zn2+ [cytosol] + H+ [cytosol]
   Genes: 1597_._20_._peg_._259

37. choline transport via ABC system
   H2O [cytosol] + ATP [cytosol] + Choline [extracellular] => ADP [cytosol] + Phosphate [cytosol] + H+ [cytosol] + Choline [cytosol]
   Genes: 1597_._20_._peg_._71

38. oligopeptide-transporting ATPase, EC 3.6.3.23, 3.A.1.5.-
   H2O [cytosol] + ATP [cytosol] + ala-L-asp-L [extracellular] => ADP [cytosol] + Phosphate [cytosol] + H+ [cytosol] + ala-L-asp-L [cytosol]
   Genes: (1597_._20_._peg_._1814 or 1597_._20_._peg_._2088 or 1597_._20_._peg_._2215) or (1597_._20_._peg_._1812 or 1597_._20_._peg_._2091 or 1597_._20_._peg_._2217) or (1597_._20_._peg_._1815 or 1597_._20_._peg_._2089 or 1597_._20_._peg_._2216) or (1597_._20_._peg_._1396 or 1597_._20_._peg_._1811 or 1597_._20_._peg_._191 or 1597_._20_._peg_._2219 or 1597_._20_._peg_._3018 or 1597_._20_._peg_._324)

39. melibiose transport in via symport
   H+ [extracellular] + Melibiose [extracellular] <=> H+ [cytosol] + Melibiose [cytosol]
   Genes: 1597_._20_._peg_._2022

40. ethanesulfonate transport via ABC system
   H2O [cytosol] + ATP [cytosol] + ethanesulfonate [extracellular] => ADP [cytosol] + Phosphate [cytosol] + H+ [cytosol] + ethanesulfonate [cytosol]
   Genes: 1597_._20_._peg_._2634

41. ATP phosphohydrolase (taurine-importing), EC 3.6.3.36, 3.A.1.17.-
   H2O [cytosol] + ATP [cytosol] + Taurine [extracellular] => ADP [cytosol] + Phosphate [cytosol] + H+ [cytosol] + Taurine [cytosol]
   Genes: 1597_._20_._peg_._2634 or 1597_._20_._peg_._159

42. 2-dehydro-3-deoxy-D-gluconate transport via proton symport, reversible
   H+ [extracellular] + 2-keto-3-deoxygluconate [extracellular] <=> H+ [cytosol] + 2-keto-3-deoxygluconate [cytosol]
   Genes: 1597_._20_._peg_._2885

43. Gly-Phe ABC transporters, EC 3.A.1.5.-
   H2O [cytosol] + ATP [cytosol] + Gly-Phe [extracellular] => ADP [cytosol] + Phosphate [cytosol] + H+ [cytosol] + Gly-Phe [cytosol]
   Genes: (1597_._20_._peg_._1814 or 1597_._20_._peg_._2088 or 1597_._20_._peg_._2215) or (1597_._20_._peg_._1812 or 1597_._20_._peg_._2091 or 1597_._20_._peg_._2217) or (1597_._20_._peg_._1815 or 1597_._20_._peg_._2089 or 1597_._20_._peg_._2216) or (1597_._20_._peg_._1396 or 1597_._20_._peg_._1811 or 1597_._20_._peg_._191 or 1597_._20_._peg_._2219 or 1597_._20_._peg_._3018 or 1597_._20_._peg_._324)

44. D-serine transport via proton symport, EC 2.A.3.1.-
   H+ [extracellular] + D-Serine [extracellular] <=> H+ [cytosol] + D-Serine [cytosol]
   Genes: 1597_._20_._peg_._1097

45. SERt2, EC 2.A.42.-.-
   L-Serine [extracellular] + H+ [extracellular] <=> L-Serine [cytosol] + H+ [cytosol]
   Genes: 1597_._20_._peg_._1097

46. D-xylose transport in via proton symport
   H+ [extracellular] + Xylose [extracellular] <=> H+ [cytosol] + Xylose [cytosol]
   Genes: 1597_._20_._peg_._668

47. D-methionine transport via ABC system, EC 7.4.2.j
   H2O [cytosol] + ATP [cytosol] + D-Methionine [extracellular] => ADP [cytosol] + Phosphate [cytosol] + H+ [cytosol] + D-Methionine [cytosol]
   Genes: (1597_._20_._peg_._1365 or 1597_._20_._peg_._1367 or 1597_._20_._peg_._490) and 1597_._20_._peg_._1369

48. Butyro-betaine ABC transport
   H2O [cytosol] + ATP [cytosol] + Butyro-betaine [extracellular] => ADP [cytosol] + Phosphate [cytosol] + H+ [cytosol] + Butyro-betaine [cytosol]
   Genes: (1597_._20_._peg_._2302 or 1597_._20_._peg_._2797 or 1597_._20_._peg_._674) and (1597_._20_._peg_._2303 or 1597_._20_._peg_._2797 or 1597_._20_._peg_._674) and (1597_._20_._peg_._2304 or 1597_._20_._peg_._2796 or 1597_._20_._peg_._675)

49. Gly-Cys ABC transporters, EC 3.A.1.5.-
   H2O [cytosol] + ATP [cytosol] + Gly-Cys [extracellular] => ADP [cytosol] + Phosphate [cytosol] + H+ [cytosol] + Gly-Cys [cytosol]
   Genes: (1597_._20_._peg_._1814 or 1597_._20_._peg_._2088 or 1597_._20_._peg_._2215) or (1597_._20_._peg_._1812 or 1597_._20_._peg_._2091 or 1597_._20_._peg_._2217) or (1597_._20_._peg_._1815 or 1597_._20_._peg_._2089 or 1597_._20_._peg_._2216) or (1597_._20_._peg_._1396 or 1597_._20_._peg_._1811 or 1597_._20_._peg_._191 or 1597_._20_._peg_._2219 or 1597_._20_._peg_._3018 or 1597_._20_._peg_._324)

50. Xanthine ion-coupled transport, EC 2.A.40.-.-
   H+ [extracellular] + XAN [extracellular] <=> H+ [cytosol] + XAN [cytosol]
   Genes: 1597_._20_._peg_._1231

51. oligopeptide-transporting ATPase, EC 3.6.3.23, 3.A.1.5.-
   H2O [cytosol] + ATP [cytosol] + Gly-Gln [extracellular] => ADP [cytosol] + Phosphate [cytosol] + H+ [cytosol] + Gly-Gln [cytosol]
   Genes: (1597_._20_._peg_._1814 or 1597_._20_._peg_._2088 or 1597_._20_._peg_._2215) or (1597_._20_._peg_._1812 or 1597_._20_._peg_._2091 or 1597_._20_._peg_._2217) or (1597_._20_._peg_._1815 or 1597_._20_._peg_._2089 or 1597_._20_._peg_._2216) or (1597_._20_._peg_._1396 or 1597_._20_._peg_._1811 or 1597_._20_._peg_._191 or 1597_._20_._peg_._2219 or 1597_._20_._peg_._3018 or 1597_._20_._peg_._324)

52. riboflavin transport in via proton symport
   H+ [extracellular] + Riboflavin [extracellular] <=> H+ [cytosol] + Riboflavin [cytosol]
   Genes: 1597_._20_._peg_._1562

53. ATP phosphohydrolase (disaccharide-importing), EC 3.6.3.18
   H2O [cytosol] + ATP [cytosol] + Amylotriose [extracellular] => ADP [cytosol] + Phosphate [cytosol] + H+ [cytosol] + Amylotriose [cytosol]
   Genes: 1597_._20_._peg_._1055

54. D-alanine transport via proton symport, EC 2.A.3.1.-
   H+ [extracellular] + D-Alanine [extracellular] <=> H+ [cytosol] + D-Alanine [cytosol]
   Genes: 1597_._20_._peg_._1097 or 1597_._20_._peg_._1097

55. monosaccharide-transporting ATPase, EC 3.6.3.17
   H2O [cytosol] + ATP [cytosol] + Thyminose [extracellular] => ADP [cytosol] + Phosphate [cytosol] + H+ [cytosol] + Thyminose [cytosol]
   Genes: 1597_._20_._peg_._342 and 1597_._20_._peg_._343 and 1597_._20_._peg_._344

56. Maltose-ABC transport, EC 3.6.3.18, 3.6.3.19, 3.A.1.1.-
   H2O [cytosol] + ATP [cytosol] + Maltose [extracellular] => ADP [cytosol] + Phosphate [cytosol] + H+ [cytosol] + Maltose [cytosol]
   Genes: 1597_._20_._peg_._1055

57. Isethionate transport via ABC system
   H2O [cytosol] + ATP [cytosol] + Isethionate [extracellular] => ADP [cytosol] + Phosphate [cytosol] + H+ [cytosol] + Isethionate [cytosol]
   Genes: 1597_._20_._peg_._2634

58. butanesulfonate transport via ABC system
   H2O [cytosol] + ATP [cytosol] + butanesulfonate [extracellular] => ADP [cytosol] + Phosphate [cytosol] + H+ [cytosol] + butanesulfonate [cytosol]
   Genes: 1597_._20_._peg_._2634

59. L-lysine reversible transport via proton symport
   L-Lysine [extracellular] + H+ [extracellular] <=> L-Lysine [cytosol] + H+ [cytosol]
   Genes: 1597_._20_._peg_._2037

60. Glycine betaine transport via ABC system, EC 3.A.1.12.-
   H2O [cytosol] + ATP [cytosol] + BET [extracellular] => ADP [cytosol] + Phosphate [cytosol] + H+ [cytosol] + BET [cytosol]
   Genes: ((1597_._20_._peg_._2302 or 1597_._20_._peg_._2797 or 1597_._20_._peg_._674) and (1597_._20_._peg_._2303 or 1597_._20_._peg_._2797 or 1597_._20_._peg_._674) and (1597_._20_._peg_._2304 or 1597_._20_._peg_._2796 or 1597_._20_._peg_._675)) or (1597_._20_._peg_._2304 or 1597_._20_._peg_._2796 or 1597_._20_._peg_._675)

61. Gly-Try ABC transporters, EC 3.A.1.5.-
   H2O [cytosol] + ATP [cytosol] + Gly-Tyr [extracellular] => ADP [cytosol] + Phosphate [cytosol] + H+ [cytosol] + Gly-Tyr [cytosol]
   Genes: (1597_._20_._peg_._1814 or 1597_._20_._peg_._2088 or 1597_._20_._peg_._2215) or (1597_._20_._peg_._1812 or 1597_._20_._peg_._2091 or 1597_._20_._peg_._2217) or (1597_._20_._peg_._1815 or 1597_._20_._peg_._2089 or 1597_._20_._peg_._2216) or (1597_._20_._peg_._1396 or 1597_._20_._peg_._1811 or 1597_._20_._peg_._191 or 1597_._20_._peg_._2219 or 1597_._20_._peg_._3018 or 1597_._20_._peg_._324)

62. ATP phosphohydrolase (ferric-ion-transporting), EC 3.6.3.30, 7.2.2.e
   H2O [cytosol] + ATP [cytosol] + fe3 [extracellular] => ADP [cytosol] + Phosphate [cytosol] + H+ [cytosol] + fe3 [cytosol]

63. Proton sodium antiport
   H+ [cytosol] + Na+ [extracellular] <=> H+ [extracellular] + Na+ [cytosol]
   Genes: 1597_._20_._peg_._847 or 1597_._20_._peg_._722 or 1597_._20_._peg_._722

64. manganese transport in via proton symport, EC 2.A.55.-.-
   Mn2+ [extracellular] + H+ [extracellular] => Mn2+ [cytosol] + H+ [cytosol]
   Genes: 1597_._20_._peg_._2137 or 1597_._20_._peg_._2587 or 1597_._20_._peg_._40

65. cobalt transport in/out via permease (no H+)
   Co2+ [cytosol] <=> Co2+ [extracellular]
   Genes: 1597_._20_._peg_._34 or 1597_._20_._peg_._832 or 1597_._20_._peg_._972

66. arsenobetaine transport in via ABC system
   H2O [cytosol] + ATP [cytosol] + ARSENOBETAINE [extracellular] => ADP [cytosol] + Phosphate [cytosol] + H+ [cytosol] + ARSENOBETAINE [cytosol]
   Genes: (1597_._20_._peg_._2302 or 1597_._20_._peg_._2797 or 1597_._20_._peg_._674) and (1597_._20_._peg_._2303 or 1597_._20_._peg_._2797 or 1597_._20_._peg_._674) and (1597_._20_._peg_._2304 or 1597_._20_._peg_._2796 or 1597_._20_._peg_._675)

67. L-methionine S-oxide transport via ABC system
   H2O [cytosol] + ATP [cytosol] + L-Methionine S-oxide [extracellular] => ADP [cytosol] + Phosphate [cytosol] + H+ [cytosol] + L-Methionine S-oxide [cytosol]
   Genes: (1597_._20_._peg_._1365 or 1597_._20_._peg_._1367 or 1597_._20_._peg_._490) and 1597_._20_._peg_._1369

68. Mercury (Hg+2) ABC transporter
   H2O [cytosol] + ATP [cytosol] + Hg2+ [cytosol] => ADP [cytosol] + Phosphate [cytosol] + H+ [cytosol] + Hg2+ [extracellular]
   Genes: 1597_._20_._peg_._124 or 1597_._20_._peg_._1947 or 1597_._20_._peg_._2623 or 1597_._20_._peg_._637 or 1597_._20_._peg_._75

69. oligopeptide-transporting ATPase, EC 3.6.3.23, 3.A.1.5.-
   H2O [cytosol] + ATP [cytosol] + Ala-Leu [extracellular] => ADP [cytosol] + Phosphate [cytosol] + H+ [cytosol] + Ala-Leu [cytosol]
   Genes: (1597_._20_._peg_._1814 or 1597_._20_._peg_._2088 or 1597_._20_._peg_._2215) or (1597_._20_._peg_._1812 or 1597_._20_._peg_._2091 or 1597_._20_._peg_._2217) or (1597_._20_._peg_._1815 or 1597_._20_._peg_._2089 or 1597_._20_._peg_._2216) or (1597_._20_._peg_._1396 or 1597_._20_._peg_._1811 or 1597_._20_._peg_._191 or 1597_._20_._peg_._2219 or 1597_._20_._peg_._3018 or 1597_._20_._peg_._324)

70. cysteate transport via ABC system
   H2O [cytosol] + ATP [cytosol] + L-Cysteate [extracellular] => ADP [cytosol] + Phosphate [cytosol] + H+ [cytosol] + L-Cysteate [cytosol]
   Genes: 1597_._20_._peg_._2634

71. oligopeptide-transporting ATPase, EC 3.6.3.23
   H2O [cytosol] + ATP [cytosol] + gly-asp-L [extracellular] => ADP [cytosol] + Phosphate [cytosol] + H+ [cytosol] + gly-asp-L [cytosol]
   Genes: (1597_._20_._peg_._1814 or 1597_._20_._peg_._2088 or 1597_._20_._peg_._2215) or (1597_._20_._peg_._1812 or 1597_._20_._peg_._2091 or 1597_._20_._peg_._2217) or (1597_._20_._peg_._1815 or 1597_._20_._peg_._2089 or 1597_._20_._peg_._2216) or (1597_._20_._peg_._1396 or 1597_._20_._peg_._1811 or 1597_._20_._peg_._191 or 1597_._20_._peg_._2219 or 1597_._20_._peg_._3018 or 1597_._20_._peg_._324)

72. MOPS transport via ABC system
   H2O [cytosol] + ATP [cytosol] + MOPS [extracellular] => ADP [cytosol] + Phosphate [cytosol] + H+ [cytosol] + MOPS [cytosol]
   Genes: 1597_._20_._peg_._2634

73. cytochrome oxidase bd (menaquinol-8: 2 protons)
   0.5 O2 [cytosol] + 2 H+ [cytosol] + Menaquinol 8 [cytosol] => H2O [cytosol] + 2 H+ [extracellular] + Menaquinone 8 [cytosol]
   Genes: (1597_._20_._peg_._14 or 1597_._20_._peg_._15 or 1597_._20_._peg_._2368) or (1597_._20_._peg_._14 or 1597_._20_._peg_._15 or 1597_._20_._peg_._2367)

74. Crotono-betaine ABC transport
   H2O [cytosol] + ATP [cytosol] + crotonobetaine [extracellular] => ADP [cytosol] + Phosphate [cytosol] + H+ [cytosol] + crotonobetaine [cytosol]
   Genes: (1597_._20_._peg_._2302 or 1597_._20_._peg_._2797 or 1597_._20_._peg_._674) and (1597_._20_._peg_._2303 or 1597_._20_._peg_._2797 or 1597_._20_._peg_._674) and (1597_._20_._peg_._2304 or 1597_._20_._peg_._2796 or 1597_._20_._peg_._675)

75. sulfoacetate transport via ABC system
   H2O [cytosol] + ATP [cytosol] + Sulfoacetate [extracellular] => ADP [cytosol] + Phosphate [cytosol] + H+ [cytosol] + Sulfoacetate [cytosol]
   Genes: 1597_._20_._peg_._2634

76. Dipeptide transport via ABC system (gly-pro-L), EC 3.A.1.5.-
   H2O [cytosol] + ATP [cytosol] + gly-pro-L [extracellular] => ADP [cytosol] + Phosphate [cytosol] + H+ [cytosol] + gly-pro-L [cytosol]
   Genes: (1597_._20_._peg_._1814 or 1597_._20_._peg_._2088 or 1597_._20_._peg_._2215) or (1597_._20_._peg_._1812 or 1597_._20_._peg_._2091 or 1597_._20_._peg_._2217) or (1597_._20_._peg_._1815 or 1597_._20_._peg_._2089 or 1597_._20_._peg_._2216) or (1597_._20_._peg_._1396 or 1597_._20_._peg_._1811 or 1597_._20_._peg_._191 or 1597_._20_._peg_._2219 or 1597_._20_._peg_._3018 or 1597_._20_._peg_._324)

77. maltohexaose transport via ABC system
   H2O [cytosol] + ATP [cytosol] + Maltohexaose [extracellular] => ADP [cytosol] + Phosphate [cytosol] + H+ [cytosol] + Maltohexaose [cytosol]
   Genes: 1597_._20_._peg_._1055

78. Gly-Leu ABC transporters, EC 3.A.1.5.-
   H2O [cytosol] + ATP [cytosol] + Gly-Leu [extracellular] => ADP [cytosol] + Phosphate [cytosol] + H+ [cytosol] + Gly-Leu [cytosol]
   Genes: (1597_._20_._peg_._1814 or 1597_._20_._peg_._2088 or 1597_._20_._peg_._2215) or (1597_._20_._peg_._1812 or 1597_._20_._peg_._2091 or 1597_._20_._peg_._2217) or (1597_._20_._peg_._1815 or 1597_._20_._peg_._2089 or 1597_._20_._peg_._2216) or (1597_._20_._peg_._1396 or 1597_._20_._peg_._1811 or 1597_._20_._peg_._191 or 1597_._20_._peg_._2219 or 1597_._20_._peg_._3018 or 1597_._20_._peg_._324)

79. ABC-type manganese permease complex, EC 3.6.3.35, 3.A.1.15.-, 7.2.2.c
   H2O [cytosol] + ATP [cytosol] + Mn2+ [extracellular] => ADP [cytosol] + Phosphate [cytosol] + Mn2+ [cytosol] + H+ [cytosol]
   Genes: 1597_._20_._peg_._2595 and 1597_._20_._peg_._2596 and 1597_._20_._peg_._2597

80. O2 transport via diffusion
   O2 [extracellular] <=> O2 [cytosol]

81. Dipeptide transport via ABC system (gly-glu)
   H2O [cytosol] + ATP [cytosol] + gly-glu-L [extracellular] => ADP [cytosol] + Phosphate [cytosol] + H+ [cytosol] + gly-glu-L [cytosol]
   Genes: (1597_._20_._peg_._1814 or 1597_._20_._peg_._2088 or 1597_._20_._peg_._2215) or (1597_._20_._peg_._1812 or 1597_._20_._peg_._2091 or 1597_._20_._peg_._2217) or (1597_._20_._peg_._1815 or 1597_._20_._peg_._2089 or 1597_._20_._peg_._2216) or (1597_._20_._peg_._1396 or 1597_._20_._peg_._1811 or 1597_._20_._peg_._191 or 1597_._20_._peg_._2219 or 1597_._20_._peg_._3018 or 1597_._20_._peg_._324)

82. methanesulfonate transport via ABC system
   H2O [cytosol] + ATP [cytosol] + methanesulfonate [extracellular] => ADP [cytosol] + Phosphate [cytosol] + H+ [cytosol] + methanesulfonate [cytosol]
   Genes: 1597_._20_._peg_._2634

83. oligopeptide-transporting ATPase, EC 3.6.3.23, 3.A.1.5.-
   H2O [cytosol] + ATP [cytosol] + Ala-Gln [extracellular] => ADP [cytosol] + Phosphate [cytosol] + H+ [cytosol] + Ala-Gln [cytosol]
   Genes: (1597_._20_._peg_._1814 or 1597_._20_._peg_._2088 or 1597_._20_._peg_._2215) or (1597_._20_._peg_._1812 or 1597_._20_._peg_._2091 or 1597_._20_._peg_._2217) or (1597_._20_._peg_._1815 or 1597_._20_._peg_._2089 or 1597_._20_._peg_._2216) or (1597_._20_._peg_._1396 or 1597_._20_._peg_._1811 or 1597_._20_._peg_._191 or 1597_._20_._peg_._2219 or 1597_._20_._peg_._3018 or 1597_._20_._peg_._324)

84. Uracil permease, EC 2.A.40.-.-
   H+ [extracellular] + Uracil [extracellular] <=> H+ [cytosol] + Uracil [cytosol]
   Genes: 1597_._20_._peg_._1654

85. ATP phosphohydrolase (polar-amino-acid-importing), EC 3.6.3.21, 7.4.2.1
   H2O [cytosol] + ATP [cytosol] + L-Glutamine [extracellular] => ADP [cytosol] + Phosphate [cytosol] + L-Glutamine [cytosol] + H+ [cytosol]
   Genes: 1597_._20_._peg_._2168 or 1597_._20_._peg_._3070

86. Dipeptide transport via ABC system (met-ala), EC 3.A.1.5.-
   H2O [cytosol] + ATP [cytosol] + met-L-ala-L [extracellular] => ADP [cytosol] + Phosphate [cytosol] + H+ [cytosol] + met-L-ala-L [cytosol]
   Genes: (1597_._20_._peg_._1814 or 1597_._20_._peg_._2088 or 1597_._20_._peg_._2215) or (1597_._20_._peg_._1812 or 1597_._20_._peg_._2091 or 1597_._20_._peg_._2217) or (1597_._20_._peg_._1815 or 1597_._20_._peg_._2089 or 1597_._20_._peg_._2216) or (1597_._20_._peg_._1396 or 1597_._20_._peg_._1811 or 1597_._20_._peg_._191 or 1597_._20_._peg_._2219 or 1597_._20_._peg_._3018 or 1597_._20_._peg_._324)

87. Dipeptide transport via ABC system (gly-asn), EC 3.A.1.5.-
   H2O [cytosol] + ATP [cytosol] + gly-asn-L [extracellular] => ADP [cytosol] + Phosphate [cytosol] + H+ [cytosol] + gly-asn-L [cytosol]
   Genes: (1597_._20_._peg_._1814 or 1597_._20_._peg_._2088 or 1597_._20_._peg_._2215) or (1597_._20_._peg_._1812 or 1597_._20_._peg_._2091 or 1597_._20_._peg_._2217) or (1597_._20_._peg_._1815 or 1597_._20_._peg_._2089 or 1597_._20_._peg_._2216) or (1597_._20_._peg_._1396 or 1597_._20_._peg_._1811 or 1597_._20_._peg_._191 or 1597_._20_._peg_._2219 or 1597_._20_._peg_._3018 or 1597_._20_._peg_._324)

88. Potassium uptake, EC 1.A.1.-.-
   K+ [extracellular] <=> K+ [cytosol]
   Genes: 1597_._20_._peg_._900

89. oligopeptide-transporting ATPase, EC 3.6.3.23, 3.A.1.5.-
   H2O [cytosol] + ATP [cytosol] + Ala-His [extracellular] => ADP [cytosol] + Phosphate [cytosol] + H+ [cytosol] + Ala-His [cytosol]
   Genes: (1597_._20_._peg_._1814 or 1597_._20_._peg_._2088 or 1597_._20_._peg_._2215) or (1597_._20_._peg_._1812 or 1597_._20_._peg_._2091 or 1597_._20_._peg_._2217) or (1597_._20_._peg_._1815 or 1597_._20_._peg_._2089 or 1597_._20_._peg_._2216) or (1597_._20_._peg_._1396 or 1597_._20_._peg_._1811 or 1597_._20_._peg_._191 or 1597_._20_._peg_._2219 or 1597_._20_._peg_._3018 or 1597_._20_._peg_._324)

90. thiamine transport via ABC system, EC 7.6.2.p
   H2O [cytosol] + ATP [cytosol] + Thiamin [extracellular] => ADP [cytosol] + Phosphate [cytosol] + H+ [cytosol] + Thiamin [cytosol]
   Genes: 1597_._20_._peg_._330 and 1597_._20_._peg_._331

91. Myo-inositol transporter 1
   H+ [extracellular] + L-Inositol [extracellular] <=> H+ [cytosol] + L-Inositol [cytosol]
   Genes: 1597_._20_._peg_._1962 or 1597_._20_._peg_._244

92. CO2 transporter via diffusion
   CO2 [extracellular] <=> CO2 [cytosol]

93. spermidine transport via ABC system, EC 3.6.3.31
   H2O [cytosol] + ATP [cytosol] + Spermidine [extracellular] => ADP [cytosol] + Phosphate [cytosol] + H+ [cytosol] + Spermidine [cytosol]

94. calcium transport in/out via proton antiporter, EC 2.A.19.-.-
   Ca2+ [extracellular] + H+ [cytosol] => Ca2+ [cytosol] + H+ [extracellular]

95. L-valine transport in via proton symport
   H+ [extracellular] + L-Valine [extracellular] => H+ [cytosol] + L-Valine [cytosol]

96. Branched chain amino acid:H+ symporter (Isoleucine)
   H+ [extracellular] + L-Isoleucine [extracellular] => H+ [cytosol] + L-Isoleucine [cytosol]

97. sulfate transport in via proton symport, EC 2.A.53.-.-
   Sulfate [extracellular] + H+ [extracellular] => Sulfate [cytosol] + H+ [cytosol]

98. NMN permease
   Nicotinamide ribonucleotide [extracellular] => Nicotinamide ribonucleotide [cytosol]

99. Heme transport via ABC system
   H2O [cytosol] + ATP [cytosol] + Heme [extracellular] => ADP [cytosol] + Phosphate [cytosol] + Heme [cytosol] + H+ [cytosol]

100. chlorideion transport out via diffusion
   Cl- [extracellular] => Cl- [cytosol]

101. Menaquinone transport
   Menaquinone 7 [extracellular] => Menaquinone 7 [cytosol]

102. ARGt2
   L-Arginine [extracellular] + H+ [extracellular] => L-Arginine [cytosol] + H+ [cytosol]

103. folate transport via proton simport
   H+ [extracellular] + Folate [extracellular] => H+ [cytosol] + Folate [cytosol]

104. Pantothenate sodium symporter
   PAN [extracellular] + Na+ [extracellular] => PAN [cytosol] + Na+ [cytosol]

105. Octadecanoate transport via proton symport
   H+ [extracellular] + ocdca [extracellular] => H+ [cytosol] + ocdca [cytosol]

106. NADH dehydrogenase (demethylmenaquinone-8 & 2.8 protons), EC 1.6.5.3
   NAD [cytosol] + 2.8 H+ [extracellular] + 2-Demethylmenaquinol 8 [cytosol] => NADH [cytosol] + 3.8 H+ [cytosol] + 2-Demethylmenaquinone 8 [cytosol]

107. L-tryptophan transport in via proton symport, EC 2.A.3.1.-
   L-Tryptophan [extracellular] + H+ [extracellular] => L-Tryptophan [cytosol] + H+ [cytosol]

108. Copper transport via ABC system
   H2O [cytosol] + ATP [cytosol] + Cu2+ [extracellular] => ADP [cytosol] + Phosphate [cytosol] + Cu2+ [cytosol] + H+ [cytosol]
   Genes: 1597_._20_._peg_._124 or 1597_._20_._peg_._1947 or 1597_._20_._peg_._2623 or 1597_._20_._peg_._637 or 1597_._20_._peg_._75

109. Copper-transporting ATPase, EC 3.6.3.-, 3.6.3.4, 3.A.3.-.-
   H2O [cytosol] + ATP [cytosol] + Cu2+ [cytosol] => ADP [cytosol] + Phosphate [cytosol] + Cu2+ [extracellular] + H+ [cytosol]
   Genes: 1597_._20_._peg_._124 or 1597_._20_._peg_._1947 or 1597_._20_._peg_._2623 or 1597_._20_._peg_._637 or 1597_._20_._peg_._75

110. Mg2+-importing ATPase, EC 3.6.3.2, 7.2.2.m
   H2O [cytosol] + ATP [cytosol] + Mg [extracellular] => ADP [cytosol] + Phosphate [cytosol] + H+ [cytosol] + Mg [cytosol]

111. magnesium transport in/out via permease (no H+), EC 1.A.35.-.-
   Mg [cytosol] <=> Mg [extracellular]
   Genes: 1597_._20_._peg_._34 or 1597_._20_._peg_._832 or 1597_._20_._peg_._972

112. monosaccharide-transporting ATPase, EC 3.6.3.17
   H2O [cytosol] + ATP [cytosol] + D-Ribose [extracellular] => ADP [cytosol] + Phosphate [cytosol] + H+ [cytosol] + D-Ribose [cytosol]
   Genes: 1597_._20_._peg_._342 and 1597_._20_._peg_._343 and 1597_._20_._peg_._344

113. D-ribose transport out via ABC system, EC 3.A.1.2.-
   H2O [cytosol] + ATP [cytosol] + D-Ribose [cytosol] => ADP [cytosol] + Phosphate [cytosol] + H+ [cytosol] + D-Ribose [extracellular]
   Genes: 1597_._20_._peg_._342 and 1597_._20_._peg_._343 and 1597_._20_._peg_._344